SRR9206512.asm1 (Gibbons-Lab/2021_microbiome_course_data): Pyrimidine catabolism
Organism: an organism or community that the file does not name
3 reactions and 3 genes.
The model file names no subsystems; reactions are grouped by the subsystem or pathway that their identifiers have in BiGG, VMH, KEGG or MetaCyc, so a group may be only a fragment of its pathway.

reaction | equation | compartment | EC | gene rule | PMID
Dihydropyrimidinase (dihydrothymine) | 5,6-Dihydrothymine + H2O => 3-Ureidoisobutyrate + H+ | cytosol | 3.5.2.2 | k141_191_4 | -
Dihydrouracil dehydrogenase (NADP) | 5,6-dihydrouracil + NADP+ <=> H+ + NADPH + Uracil | cytosol | 1.3.1.2 | k141_19_28 or (k141_170_84 and k141_19_28) | -
Dihydrothymin dehydrogenase (NADP) | 5,6-Dihydrothymine + NADP+ <=> H+ + NADPH + Thymine | cytosol | 1.3.1.2 | k141_19_28 or (k141_170_84 and k141_19_28) | -